blankName (saracardoso/Metabolic_Models): Transport reactions (part 21 of 22)
Organism: Homo sapiens
4034 reactions and 586 genes.

3792. Transport of 14, 15-DIHETE, Diffusion
   14,15-DiHETE [extracellular] -> 14,15-DiHETE [cytosol]
   Evidence: PMID 17494091, 17164132, 8593700

3793. Malonate Transport, Antiport with Chloride
   chloride [extracellular] + malonate [cytosol] -> chloride [cytosol] + malonate [extracellular]
   Evidence: PMID 3627105 Closed in the default model.

3794. Transport of L-Cysteate, Taurine Transport System
   chloride [extracellular] + 2 Na+ [extracellular] + L-cysteate [extracellular] -> chloride [cytosol] + L-cysteate [cytosol] + 2 Na+ [cytosol]
   Evidence: PMID 4716833 Closed in the default model.

3795. Transport of L-Cysteate, Diffusion
   L-cysteate [cytosol] -> L-cysteate [mitochondria] Closed in the default model.

3796. Secretion of P-Cresol Sulfate
   P-Cresol Sulfate [cytosol] -> P-Cresol Sulfate [extracellular]
   Evidence: PMID 21343587 Closed in the default model.

3797. Uptake of P-Cresol Sulfate
   P-Cresol Sulfate [extracellular] -> P-Cresol Sulfate [cytosol]
   Evidence: PMID 21343587 Closed in the default model.

3798. 3-Hydroxycinnamic Acid Uptake
   3-Hydroxycinnamic Acid [extracellular] -> 3-Hydroxycinnamic Acid [cytosol]
   Evidence: PMID 12904817 Closed in the default model.

3799. 3-Hydroxycinanmic Acid Secretion
   3-Hydroxycinnamic Acid [cytosol] -> 3-Hydroxycinnamic Acid [extracellular]
   Evidence: PMID 12904817 Closed in the default model.

3800. 3-Hydroxyphenylpropionic Acid Uptake
   3-Hydroxyphenylpropionic Acid (3-Hppa) [extracellular] -> 3-Hydroxyphenylpropionic Acid (3-Hppa) [cytosol]
   Evidence: PMID 12904817, 12663291 Closed in the default model.

3801. 3-Hydroxyphenylpropionic Acid Secretion
   3-Hydroxyphenylpropionic Acid (3-Hppa) [cytosol] -> 3-Hydroxyphenylpropionic Acid (3-Hppa) [extracellular]
   Evidence: PMID 12904817, 12663291 Closed in the default model.

3802. Transport of L-Normetanephrine
   normetanephrine [extracellular] <-> normetanephrine [cytosol]
   Evidence: PMID 24870542

3803. L-Normetanephrine Seceretion via Secretory Vesicle (ATP Driven)
   2 ATP [cytosol] + 2 H2O [cytosol] + 3 normetanephrine [cytosol] -> 2 ADP [cytosol] + 2 H+ [cytosol] + 2 Pi [cytosol] + 3 normetanephrine [extracellular]
   Evidence: PMID 21749716
   MetaNetX MNXR102002 Closed in the default model.

3804. N-Acetylneuraminate Proton Symport, EC 3.1.4.12
   H+ [extracellular] + N-acetylneuraminate [extracellular] -> H+ [cytosol] + N-acetylneuraminate [cytosol]
   Evidence: PMID 21749716
   Rhea 28989, 28987; MetaNetX MNXR95291

3805. N-Acetylneuraminate Export
   N-acetylneuraminate [cytosol] -> N-acetylneuraminate [extracellular]
   Evidence: PMID 25901891
   Rhea 28992, 28991 Closed in the default model.

3806. Transport of 1-Phosphatidyl-1D-Myo-Inositol
   PI pool [cytosol] -> PI pool [extracellular]
   Evidence: PMID 8145081 Closed in the default model.

3807. Transport of 1-Phosphatidyl-1D-Myo-Inositol, Vescicular, EC 3.6.3.44, 3.6.3.1
   PI pool [extracellular] -> PI pool [cytosol]
   Evidence: PMID 10856719

3808. Transport of 1-Palmitoylglycerophosphoinositol
   1-Palmitoylglycerophosphoinositol [cytosol] -> 1-Palmitoylglycerophosphoinositol [extracellular]
   Evidence: PMID 8145081 Closed in the default model.

3809. Transport of 1-Palmitoylglycerophosphoinositol, Vescicular
   1-Palmitoylglycerophosphoinositol [extracellular] -> 1-Palmitoylglycerophosphoinositol [cytosol]
   Evidence: PMID 10856719 Closed in the default model.

3810. Transport of 1-Arachidonoylglycerophosphoinositol
   1-Arachidonoylglycerophosphoinositol [cytosol] -> 1-Arachidonoylglycerophosphoinositol [extracellular]
   Evidence: PMID 8145081 Closed in the default model.

3811. Transport of 1-Arachidonoylglycerophosphoinositol, Vescicular
   1-Arachidonoylglycerophosphoinositol [extracellular] -> 1-Arachidonoylglycerophosphoinositol [cytosol]
   Evidence: PMID 10856719 Closed in the default model.

3812. Transport of 1-Stearoylglycerophosphoinositol
   1-Stearoylglycerophosphoinositol [cytosol] -> 1-Stearoylglycerophosphoinositol [extracellular]
   Evidence: PMID 8145081 Closed in the default model.

3813. Transport of 1-Stearoylglycerophosphoinositol, Vescicular
   1-Stearoylglycerophosphoinositol [extracellular] -> 1-Stearoylglycerophosphoinositol [cytosol]
   Evidence: PMID 10856719 Closed in the default model.

3814. Transport of 1-Docosahexenoylglycerophosphocholine (Delta 4, 7, 10, 13, 16, 19), Sn1-Lpc (22:6), EC 3.6.3.44, 3.6.3.1
   ATP [cytosol] + H2O [cytosol] + 1-Docosahexenoylglycerophosphocholine (Delta 4, 7, 10, 13, 16, 19), Sn1-Lpc (22:6) [cytosol] -> ADP [cytosol] + H+ [cytosol] + Pi [cytosol] + 1-Docosahexenoylglycerophosphocholine (Delta 4, 7, 10, 13, 16, 19), Sn1-Lpc (22:6) [extracellular]
   Genes: ABCB4 or ATP8B1 or ATP8B2 or ABCA1 or ATP10A
   Evidence: PMID 9070263, 11355874, 25947375 Closed in the default model.

3815. Transport of 1-Docosahexenoylglycerophosphocholine (Delta 4, 7, 10, 13, 16, 19), Sn1-Lpc (22:6), Vescicular, EC 3.6.3.44, 3.6.3.1
   1-Docosahexenoylglycerophosphocholine (Delta 4, 7, 10, 13, 16, 19), Sn1-Lpc (22:6) [extracellular] -> 1-Docosahexenoylglycerophosphocholine (Delta 4, 7, 10, 13, 16, 19), Sn1-Lpc (22:6) [cytosol]
   Evidence: PMID 10856719 Closed in the default model.

3816. Transport of 2-Linoleoylglycerophosphocholine, EC 3.6.3.44, 3.6.3.1
   ATP [cytosol] + H2O [cytosol] + 2-Linoleoylglycerophosphocholine [cytosol] -> ADP [cytosol] + H+ [cytosol] + Pi [cytosol] + 2-Linoleoylglycerophosphocholine [extracellular]
   Genes: ABCB4 or ATP8B1 or ATP8B2 or ABCA1 or ATP10A
   Evidence: PMID 9070263, 11355874, 25947375 Closed in the default model.

3817. Transport of 2-Linoleoylglycerophosphocholine, Vescicular
   2-Linoleoylglycerophosphocholine [extracellular] -> 2-Linoleoylglycerophosphocholine [cytosol]
   Evidence: PMID 10856719 Closed in the default model.

3818. Transport of 2-Oleoylglycerophosphocholine, EC 3.6.3.44, 3.6.3.1
   ATP [cytosol] + H2O [cytosol] + 2-Oleoylglycerophosphocholine [cytosol] -> ADP [cytosol] + H+ [cytosol] + Pi [cytosol] + 2-Oleoylglycerophosphocholine [extracellular]
   Genes: ABCB4 or ATP8B1 or ATP8B2 or ABCA1 or ATP10A
   Evidence: PMID 9070263, 11355874, 25947375 Closed in the default model.

3819. Transport of 2-Oleoylglycerophosphocholine, Vescicular
   2-Oleoylglycerophosphocholine [extracellular] -> 2-Oleoylglycerophosphocholine [cytosol]
   Evidence: PMID 10856719 Closed in the default model.

3820. Transport of 2-Stearoylglycerophosphocholine, EC 3.6.3.44, 3.6.3.1
   ATP [cytosol] + H2O [cytosol] + 2-Stearoylglycerophosphocholine [cytosol] -> ADP [cytosol] + H+ [cytosol] + Pi [cytosol] + 2-Stearoylglycerophosphocholine [extracellular]
   Genes: ABCB4 or ATP8B1 or ATP8B2 or ABCA1 or ATP10A
   Evidence: PMID 9070263, 11355874, 25947375 Closed in the default model.

3821. Transport of 2-Stearoylglycerophosphocholine, Vescicular
   2-Stearoylglycerophosphocholine [extracellular] -> 2-Stearoylglycerophosphocholine [cytosol]
   Evidence: PMID 10856719 Closed in the default model.

3822. Transport of 1-Arachidonoyl-Glycero-3-Phosphocholine, EC 3.6.3.44, 3.6.3.1
   ATP [cytosol] + H2O [cytosol] + 1-Arachidonoyl-Glycero-3-Phosphocholine [cytosol] -> ADP [cytosol] + H+ [cytosol] + Pi [cytosol] + 1-Arachidonoyl-Glycero-3-Phosphocholine [extracellular]
   Genes: ABCB4 or ATP8B1 or ATP8B2 or ABCA1 or ATP10A
   Evidence: PMID 9070263, 11355874, 25947375 Closed in the default model.

3823. Transport of 1-Arachidonoyl-Glycero-3-Phosphocholine, Vescicular
   1-Arachidonoyl-Glycero-3-Phosphocholine [extracellular] -> 1-Arachidonoyl-Glycero-3-Phosphocholine [cytosol]
   Evidence: PMID 10856719 Closed in the default model.

3824. Transport of 1-Docosahexaenoylglycerophosphocholine, EC 3.6.3.44, 3.6.3.1
   ATP [cytosol] + H2O [cytosol] + 1-Docosahexaenoylglycerophosphocholine [cytosol] -> ADP [cytosol] + H+ [cytosol] + Pi [cytosol] + 1-Docosahexaenoylglycerophosphocholine [extracellular]
   Genes: ABCB4 or ATP8B1 or ATP8B2 or ABCA1 or ATP10A
   Evidence: PMID 9070263, 11355874, 25947375 Closed in the default model.

3825. Transport of 1-Docosahexaenoylglycerophosphocholine, Vescicular
   1-Docosahexaenoylglycerophosphocholine [extracellular] -> 1-Docosahexaenoylglycerophosphocholine [cytosol]
   Evidence: PMID 10856719 Closed in the default model.

3826. Transport of 1-Eicosadienoylglycerophosphocholine (Delta 11, 14), EC 3.6.3.44, 3.6.3.1
   ATP [cytosol] + H2O [cytosol] + 1-Eicosadienoylglycerophosphocholine (Delta 11,14) [cytosol] -> ADP [cytosol] + H+ [cytosol] + Pi [cytosol] + 1-Eicosadienoylglycerophosphocholine (Delta 11,14) [extracellular]
   Genes: ABCB4 or ATP8B1 or ATP8B2 or ABCA1 or ATP10A
   Evidence: PMID 9070263, 11355874, 25947375 Closed in the default model.

3827. Transport of 1-Eicosadienoylglycerophosphocholine (Delta 11, 14), Vescicular
   1-Eicosadienoylglycerophosphocholine (Delta 11,14) [extracellular] -> 1-Eicosadienoylglycerophosphocholine (Delta 11,14) [cytosol]
   Evidence: PMID 10856719 Closed in the default model.

3828. Transport of 1-Eicosatrienoylglycerophosphocholine (Delta 11, 14, 17), EC 3.6.3.44, 3.6.3.1
   ATP [cytosol] + H2O [cytosol] + 1-Eicosatrienoylglycerophosphocholine (Delta 11, 14, 17) [cytosol] -> ADP [cytosol] + H+ [cytosol] + Pi [cytosol] + 1-Eicosatrienoylglycerophosphocholine (Delta 11, 14, 17) [extracellular]
   Genes: ABCB4 or ATP8B1 or ATP8B2 or ABCA1 or ATP10A
   Evidence: PMID 9070263, 11355874, 25947375 Closed in the default model.

3829. Transport of 1-Eicosatrienoylglycerophosphocholine (Delta 11, 14, 17), Vescicular
   1-Eicosatrienoylglycerophosphocholine (Delta 11, 14, 17) [extracellular] -> 1-Eicosatrienoylglycerophosphocholine (Delta 11, 14, 17) [cytosol]
   Evidence: PMID 10856719 Closed in the default model.

3830. Transport of 1-Heptadecanoylglycerophosphocholine, EC 3.6.3.44, 3.6.3.1
   ATP [cytosol] + H2O [cytosol] + 1-Heptadecanoylglycerophosphocholine [cytosol] -> ADP [cytosol] + H+ [cytosol] + Pi [cytosol] + 1-Heptadecanoylglycerophosphocholine [extracellular]
   Genes: ABCB4 or ATP8B1 or ATP8B2 or ABCA1 or ATP10A
   Evidence: PMID 9070263, 11355874, 25947375 Closed in the default model.

3831. Transport of 1-Heptadecanoylglycerophosphocholine, Vescicular
   1-Heptadecanoylglycerophosphocholine [extracellular] -> 1-Heptadecanoylglycerophosphocholine [cytosol]
   Evidence: PMID 10856719 Closed in the default model.

3832. Transport of 1-Linoleoylglycerophosphocholine (Delta 9, 12), EC 3.6.3.44, 3.6.3.1
   ATP [cytosol] + H2O [cytosol] + 1-Linoleoylglycerophosphocholine (Delta 9,12) [cytosol] -> ADP [cytosol] + H+ [cytosol] + Pi [cytosol] + 1-Linoleoylglycerophosphocholine (Delta 9,12) [extracellular]
   Genes: ABCB4 or ATP8B1 or ATP8B2 or ABCA1 or ATP10A
   Evidence: PMID 9070263, 11355874, 25947375 Closed in the default model.

3833. Transport of 1-Linoleoylglycerophosphocholine (Delta 9, 12), Vescicular, EC 3.6.3.44, 3.6.3.1
   1-Linoleoylglycerophosphocholine (Delta 9,12) [extracellular] -> 1-Linoleoylglycerophosphocholine (Delta 9,12) [cytosol]
   Evidence: PMID 10856719 Closed in the default model.

3834. Transport of 1-Myristoylglycerophosphocholine, EC 3.6.3.44, 3.6.3.1
   ATP [cytosol] + H2O [cytosol] + 1-Myristoylglycerophosphocholine [cytosol] -> ADP [cytosol] + H+ [cytosol] + Pi [cytosol] + 1-Myristoylglycerophosphocholine [extracellular]
   Genes: ABCB4 or ATP8B1 or ATP8B2 or ABCA1 or ATP10A
   Evidence: PMID 9070263, 11355874, 25947375 Closed in the default model.

3835. Transport of 1-Myristoylglycerophosphocholine, Vescicular
   1-Myristoylglycerophosphocholine [extracellular] -> 1-Myristoylglycerophosphocholine [cytosol]
   Evidence: PMID 10856719 Closed in the default model.

3836. Transport of 1-Pentadecanoylglycerophosphocholine, Sn1-Lpc (15:0), EC 3.6.3.44, 3.6.3.1
   ATP [cytosol] + H2O [cytosol] + 1-Pentadecanoylglycerophosphocholine, Sn1-Lpc (15:0) [cytosol] -> ADP [cytosol] + H+ [cytosol] + Pi [cytosol] + 1-Pentadecanoylglycerophosphocholine, Sn1-Lpc (15:0) [extracellular]
   Genes: ABCB4 or ATP8B1 or ATP8B2 or ABCA1 or ATP10A
   Evidence: PMID 9070263, 11355874, 25947375 Closed in the default model.

3837. Transport of 1-Pentadecanoylglycerophosphocholine, Sn1-Lpc (15:0), Vescicular
   1-Pentadecanoylglycerophosphocholine, Sn1-Lpc (15:0) [extracellular] -> 1-Pentadecanoylglycerophosphocholine, Sn1-Lpc (15:0) [cytosol]
   Evidence: PMID 10856719 Closed in the default model.

3838. Transport of 1-Octadeca-Trienoylglycerophosphocholine, Sn1-Lpc (18:3, Delta 9, 12, 15), EC 3.6.3.44, 3.6.3.1
   ATP [cytosol] + H2O [cytosol] + 1-Octadeca-Trienoylglycerophosphocholine, Sn1-Lpc (18:3, Delta 9, 12, 15) [cytosol] -> ADP [cytosol] + H+ [cytosol] + Pi [cytosol] + 1-Octadeca-Trienoylglycerophosphocholine, Sn1-Lpc (18:3, Delta 9, 12, 15) [extracellular]
   Genes: ABCB4 or ATP8B1 or ATP8B2 or ABCA1 or ATP10A
   Evidence: PMID 9070263, 11355874, 25947375 Closed in the default model.

3839. Transport of 1-Octadeca-Trienoylglycerophosphocholine, Sn1-Lpc (18:3, Delta 9, 12, 15), Vescicular
   1-Octadeca-Trienoylglycerophosphocholine, Sn1-Lpc (18:3, Delta 9, 12, 15) [extracellular] -> 1-Octadeca-Trienoylglycerophosphocholine, Sn1-Lpc (18:3, Delta 9, 12, 15) [cytosol]
   Evidence: PMID 10856719 Closed in the default model.

3840. Transport of 1-Octadeca-Trienoylglycerophosphocholine, Sn1-Lpc (18:3, Delta 6, 9, 12), EC 3.6.3.44, 3.6.3.1
   ATP [cytosol] + H2O [cytosol] + 1-Octadeca-Trienoylglycerophosphocholine, Sn1-Lpc (18:3, Delta 6, 9, 12) [cytosol] -> ADP [cytosol] + H+ [cytosol] + Pi [cytosol] + 1-Octadeca-Trienoylglycerophosphocholine, Sn1-Lpc (18:3, Delta 6, 9, 12) [extracellular]
   Genes: ABCB4 or ATP8B1 or ATP8B2 or ABCA1 or ATP10A
   Evidence: PMID 9070263, 11355874, 25947375 Closed in the default model.

3841. Transport of 1-Octadeca-Trienoylglycerophosphocholine, Sn1-Lpc (18:3, Delta 6, 9, 12), Vescicular
   1-Octadeca-Trienoylglycerophosphocholine, Sn1-Lpc (18:3, Delta 6, 9, 12) [extracellular] -> 1-Octadeca-Trienoylglycerophosphocholine, Sn1-Lpc (18:3, Delta 6, 9, 12) [cytosol]
   Evidence: PMID 10856719 Closed in the default model.

3842. Transport of 1-NoNADecanoylglycerophosphocholine, Sn1-Lpc (19:0), EC 3.6.3.44, 3.6.3.1
   ATP [cytosol] + H2O [cytosol] + 1-Nonadecanoylglycerophosphocholine, Sn1-Lpc (19:0) [cytosol] -> ADP [cytosol] + H+ [cytosol] + Pi [cytosol] + 1-Nonadecanoylglycerophosphocholine, Sn1-Lpc (19:0) [extracellular]
   Genes: ABCB4 or ATP8B1 or ATP8B2 or ABCA1 or ATP10A
   Evidence: PMID 9070263, 11355874, 25947375 Closed in the default model.

3843. Transport of 1-NoNADecanoylglycerophosphocholine, Sn1-Lpc (19:0), Vescicular, EC 3.6.3.44, 3.6.3.1
   1-Nonadecanoylglycerophosphocholine, Sn1-Lpc (19:0) [extracellular] -> 1-Nonadecanoylglycerophosphocholine, Sn1-Lpc (19:0) [cytosol]
   Evidence: PMID 10856719 Closed in the default model.

3844. Transport of 1-Eicosenoylglycerophosphocholine (Delta 11) , Sn1-Lpc (20:1), EC 3.6.3.44, 3.6.3.1
   ATP [cytosol] + H2O [cytosol] + 1-Eicosenoylglycerophosphocholine (Delta 11) ,Sn1-Lpc (20:1) [cytosol] -> ADP [cytosol] + H+ [cytosol] + Pi [cytosol] + 1-Eicosenoylglycerophosphocholine (Delta 11) ,Sn1-Lpc (20:1) [extracellular]
   Genes: ABCB4 or ATP8B1 or ATP8B2 or ABCA1 or ATP10A
   Evidence: PMID 9070263, 11355874, 25947375 Closed in the default model.

3845. Transport of 1-Eicosenoylglycerophosphocholine (Delta 11) , Sn1-Lpc (20:1), Vescicular, EC 3.6.3.44, 3.6.3.1
   1-Eicosenoylglycerophosphocholine (Delta 11) ,Sn1-Lpc (20:1) [extracellular] -> 1-Eicosenoylglycerophosphocholine (Delta 11) ,Sn1-Lpc (20:1) [cytosol]
   Evidence: PMID 10856719 Closed in the default model.

3846. Transport of 1-Dihomo-Linolenoylglycerophosphocholine (20:3, Delta 8, 11, 14), Lysopc A C20:3, EC 3.6.3.44, 3.6.3.1
   ATP [cytosol] + H2O [cytosol] + 1-Dihomo-Linolenoylglycerophosphocholine (20:3, Delta 8, 11, 14), Lysopc A C20:3 [cytosol] -> ADP [cytosol] + H+ [cytosol] + Pi [cytosol] + 1-Dihomo-Linolenoylglycerophosphocholine (20:3, Delta 8, 11, 14), Lysopc A C20:3 [extracellular]
   Genes: ABCB4 or ATP8B1 or ATP8B2 or ABCA1 or ATP10A
   Evidence: PMID 9070263, 11355874, 25947375 Closed in the default model.

3847. Transport of 1-Dihomo-Linolenoylglycerophosphocholine (20:3, Delta 8, 11, 14), Lysopc A C20:3, Vescicular, EC 3.6.3.44, 3.6.3.1
   1-Dihomo-Linolenoylglycerophosphocholine (20:3, Delta 8, 11, 14), Lysopc A C20:3 [extracellular] -> 1-Dihomo-Linolenoylglycerophosphocholine (20:3, Delta 8, 11, 14), Lysopc A C20:3 [cytosol]
   Evidence: PMID 10856719 Closed in the default model.

3848. Transport of 1-Eicosatetraenoylglycerophosphocholine (Delta 8, 11, 14, 17), Sn1-Lpc (20:4), EC 3.6.3.44, 3.6.3.1
   ATP [cytosol] + H2O [cytosol] + 1-Eicosatetraenoylglycerophosphocholine (Delta 8, 11, 14, 17), Sn1-Lpc (20:4) [cytosol] -> ADP [cytosol] + H+ [cytosol] + Pi [cytosol] + 1-Eicosatetraenoylglycerophosphocholine (Delta 8, 11, 14, 17), Sn1-Lpc (20:4) [extracellular]
   Genes: ABCB4 or ATP8B1 or ATP8B2 or ABCA1 or ATP10A
   Evidence: PMID 9070263, 11355874, 25947375 Closed in the default model.

3849. Transport of 1-Eicosatetraenoylglycerophosphocholine (Delta 8, 11, 14, 17), Sn1-Lpc (20:4), Vescicular, EC 3.6.3.44, 3.6.3.1
   1-Eicosatetraenoylglycerophosphocholine (Delta 8, 11, 14, 17), Sn1-Lpc (20:4) [extracellular] -> 1-Eicosatetraenoylglycerophosphocholine (Delta 8, 11, 14, 17), Sn1-Lpc (20:4) [cytosol]
   Evidence: PMID 10856719 Closed in the default model.

3850. Transport of 1-Eicosapentenoylglycerophosphocholine (Delta 5, 8, 11, 14, 17), Sn1-Lpc (20:5), EC 3.6.3.44, 3.6.3.1
   ATP [cytosol] + H2O [cytosol] + 1-Eicosapentenoylglycerophosphocholine (Delta 5, 8, 11, 14, 17), Sn1-Lpc (20:5) [cytosol] -> ADP [cytosol] + H+ [cytosol] + Pi [cytosol] + 1-Eicosapentenoylglycerophosphocholine (Delta 5, 8, 11, 14, 17), Sn1-Lpc (20:5) [extracellular]
   Genes: ABCB4 or ATP8B1 or ATP8B2 or ABCA1 or ATP10A
   Evidence: PMID 9070263, 11355874, 25947375 Closed in the default model.

3851. Transport of 1-Eicosapentenoylglycerophosphocholine (Delta 5, 8, 11, 14, 17), Sn1-Lpc (20:5), Vescicular, EC 3.6.3.44, 3.6.3.1
   1-Eicosapentenoylglycerophosphocholine (Delta 5, 8, 11, 14, 17), Sn1-Lpc (20:5) [extracellular] -> 1-Eicosapentenoylglycerophosphocholine (Delta 5, 8, 11, 14, 17), Sn1-Lpc (20:5) [cytosol]
   Evidence: PMID 10856719 Closed in the default model.

3852. Transport of 1-Docosatetraenoylglycerophosphocholine (Delta 7, 10, 13, 16), Sn1-Lpc (22:4), EC 3.6.3.44, 3.6.3.1
   ATP [cytosol] + H2O [cytosol] + 1-Docosatetraenoylglycerophosphocholine (Delta 7, 10, 13, 16), Sn1-Lpc (22:4) [cytosol] -> ADP [cytosol] + H+ [cytosol] + Pi [cytosol] + 1-Docosatetraenoylglycerophosphocholine (Delta 7, 10, 13, 16), Sn1-Lpc (22:4) [extracellular]
   Genes: ABCB4 or ATP8B1 or ATP8B2 or ABCA1 or ATP10A
   Evidence: PMID 9070263, 11355874, 25947375 Closed in the default model.

3853. Transport of 1-Docosatetraenoylglycerophosphocholine (Delta 7, 10, 13, 16), Sn1-Lpc (22:4), Vescicular, EC 3.6.3.44, 3.6.3.1
   1-Docosatetraenoylglycerophosphocholine (Delta 7, 10, 13, 16), Sn1-Lpc (22:4) [extracellular] -> 1-Docosatetraenoylglycerophosphocholine (Delta 7, 10, 13, 16), Sn1-Lpc (22:4) [cytosol]
   Evidence: PMID 10856719 Closed in the default model.

3854. Transport of 1-Docosapentenoylglycerophosphocholine (Delta 7, 10, 13, 16, 19), Sn1-Lpc (22:5)-W3, EC 3.6.3.44, 3.6.3.1
   ATP [cytosol] + H2O [cytosol] + 1-Docosapentenoylglycerophosphocholine (Delta 7, 10, 13, 16, 19), Sn1-Lpc (22:5)-W3 [cytosol] -> ADP [cytosol] + H+ [cytosol] + Pi [cytosol] + 1-Docosapentenoylglycerophosphocholine (Delta 7, 10, 13, 16, 19), Sn1-Lpc (22:5)-W3 [extracellular]
   Genes: ABCB4 or ATP8B1 or ATP8B2 or ABCA1 or ATP10A
   Evidence: PMID 9070263, 11355874, 25947375 Closed in the default model.

3855. Transport of 1-Docosapentenoylglycerophosphocholine (Delta 7, 10, 13, 16, 19), Sn1-Lpc (22:5)-W3, Vescicular, EC 3.6.3.44, 3.6.3.1
   1-Docosapentenoylglycerophosphocholine (Delta 7, 10, 13, 16, 19), Sn1-Lpc (22:5)-W3 [extracellular] -> 1-Docosapentenoylglycerophosphocholine (Delta 7, 10, 13, 16, 19), Sn1-Lpc (22:5)-W3 [cytosol]
   Evidence: PMID 10856719 Closed in the default model.

3856. Transport of 1-Docosapentenoylglycerophosphocholine (Delta 4, 7, 10, 13, 16), Sn1-Lpc (22:5)-W6, EC 3.6.3.44, 3.6.3.1
   ATP [cytosol] + H2O [cytosol] + 1-Docosapentenoylglycerophosphocholine (Delta 4, 7, 10, 13, 16), Sn1-Lpc (22:5)-W6 [cytosol] -> ADP [cytosol] + H+ [cytosol] + Pi [cytosol] + 1-Docosapentenoylglycerophosphocholine (Delta 4, 7, 10, 13, 16), Sn1-Lpc (22:5)-W6 [extracellular]
   Genes: ABCB4 or ATP8B1 or ATP8B2 or ABCA1 or ATP10A
   Evidence: PMID 9070263, 11355874, 25947375 Closed in the default model.

3857. Transport of 1-Docosapentenoylglycerophosphocholine (Delta 4, 7, 10, 13, 16), Sn1-Lpc (22:5)-W6, Vescicular, EC 3.6.3.44, 3.6.3.1
   1-Docosapentenoylglycerophosphocholine (Delta 4, 7, 10, 13, 16), Sn1-Lpc (22:5)-W6 [extracellular] -> 1-Docosapentenoylglycerophosphocholine (Delta 4, 7, 10, 13, 16), Sn1-Lpc (22:5)-W6 [cytosol]
   Evidence: PMID 10856719 Closed in the default model.

3858. Transport of 1-Lignocericylglycerophosphocholine (24:0), Lysopc A C24, EC 3.6.3.44, 3.6.3.1
   ATP [cytosol] + H2O [cytosol] + 1-Lignocericylglycerophosphocholine (24:0), Lysopc A C24 [cytosol] -> ADP [cytosol] + H+ [cytosol] + Pi [cytosol] + 1-Lignocericylglycerophosphocholine (24:0), Lysopc A C24 [extracellular]
   Genes: ABCB4 or ATP8B1 or ATP8B2 or ABCA1 or ATP10A
   Evidence: PMID 9070263, 11355874, 25947375 Closed in the default model.

3859. Transport of 1-Lignocericylglycerophosphocholine (24:0), Lysopc A C24, Vescicular, EC 3.6.3.44, 3.6.3.1
   1-Lignocericylglycerophosphocholine (24:0), Lysopc A C24 [extracellular] -> 1-Lignocericylglycerophosphocholine (24:0), Lysopc A C24 [cytosol]
   Evidence: PMID 10856719 Closed in the default model.

3860. Transport of 1-Oleoylglycerophosphocholine (Delta 9), EC 3.6.3.44, 3.6.3.1
   ATP [cytosol] + H2O [cytosol] + 1-Oleoylglycerophosphocholine (Delta 9) [cytosol] -> ADP [cytosol] + H+ [cytosol] + Pi [cytosol] + 1-Oleoylglycerophosphocholine (Delta 9) [extracellular]
   Genes: ABCB4 or ATP8B1 or ATP8B2 or ABCA1 or ATP10A
   Evidence: PMID 9070263, 11355874, 25947375 Closed in the default model.

3861. Transport of 1-Oleoylglycerophosphocholine (Delta 9), Vescicular, EC 3.6.3.44, 3.6.3.1
   1-Oleoylglycerophosphocholine (Delta 9) [extracellular] -> 1-Oleoylglycerophosphocholine (Delta 9) [cytosol]
   Evidence: PMID 10856719 Closed in the default model.

3862. Transport of 1-Palmitoleoylglycerophosphocholine (Delta 9), EC 3.6.3.44, 3.6.3.1
   ATP [cytosol] + H2O [cytosol] + 1-Palmitoleoylglycerophosphocholine (Delta 9) [cytosol] -> ADP [cytosol] + H+ [cytosol] + Pi [cytosol] + 1-Palmitoleoylglycerophosphocholine (Delta 9) [extracellular]
   Genes: ABCB4 or ATP8B1 or ATP8B2 or ABCA1 or ATP10A
   Evidence: PMID 9070263, 11355874, 25947375 Closed in the default model.

3863. Transport of 1-Palmitoleoylglycerophosphocholine (Delta 9), Vescicular, EC 3.6.3.44, 3.6.3.1
   1-Palmitoleoylglycerophosphocholine (Delta 9) [extracellular] -> 1-Palmitoleoylglycerophosphocholine (Delta 9) [cytosol]
   Evidence: PMID 10856719 Closed in the default model.

3864. Transport of 1-Stearoylglycerophosphocholine, EC 3.6.3.44, 3.6.3.1
   ATP [cytosol] + H2O [cytosol] + 1-Stearoylglycerophosphocholine [cytosol] -> ADP [cytosol] + H+ [cytosol] + Pi [cytosol] + 1-Stearoylglycerophosphocholine [extracellular]
   Genes: ABCB4 or ATP8B1 or ATP8B2 or ABCA1 or ATP10A
   Evidence: PMID 9070263, 11355874, 25947375 Closed in the default model.

3865. Transport of 1-Stearoylglycerophosphocholine, Vescicular, EC 3.6.3.44, 3.6.3.1
   1-Stearoylglycerophosphocholine [extracellular] -> 1-Stearoylglycerophosphocholine [cytosol]
   Evidence: PMID 10856719 Closed in the default model.

3866. Transport of 1-Didecanoylglycerophosphoethanolamine (C12:0 Pe), EC 3.6.3.1
   ATP [cytosol] + H2O [cytosol] + 1-Didecanoylglycerophosphoethanolamine (C12:0 Pe) [cytosol] -> ADP [cytosol] + H+ [cytosol] + Pi [cytosol] + 1-Didecanoylglycerophosphoethanolamine (C12:0 Pe) [extracellular]
   Genes: ATP11A or ATP11C
   Evidence: PMID 25947375 Closed in the default model.

3867. Transport of 1-Didecanoylglycerophosphoethanolamine (C12:0 Pe), Vescicular, EC 3.6.3.44, 3.6.3.1
   1-Didecanoylglycerophosphoethanolamine (C12:0 Pe) [extracellular] -> 1-Didecanoylglycerophosphoethanolamine (C12:0 Pe) [cytosol]
   Evidence: PMID 10856719 Closed in the default model.

3868. Transport of 1-Tridecanoylglycerophosphoethanolamine (C13:0 Pe), EC 3.6.3.1
   ATP [cytosol] + H2O [cytosol] + 1-Tridecanoylglycerophosphoethanolamine (C13:0 Pe) [cytosol] -> ADP [cytosol] + H+ [cytosol] + Pi [cytosol] + 1-Tridecanoylglycerophosphoethanolamine (C13:0 Pe) [extracellular]
   Genes: ATP11A or ATP11C
   Evidence: PMID 25947375 Closed in the default model.

3869. Transport of 1-Tridecanoylglycerophosphoethanolamine (C13:0 Pe), Vescicular, EC 3.6.3.44, 3.6.3.1
   1-Tridecanoylglycerophosphoethanolamine (C13:0 Pe) [extracellular] -> 1-Tridecanoylglycerophosphoethanolamine (C13:0 Pe) [cytosol]
   Evidence: PMID 10856719 Closed in the default model.

3870. Transport of 1-Myristoylglycerophosphoethanolamine (C14:0 Pe), EC 3.6.3.1
   ATP [cytosol] + H2O [cytosol] + 1-Myristoylglycerophosphoethanolamine (C14:0 Pe) [cytosol] -> ADP [cytosol] + H+ [cytosol] + Pi [cytosol] + 1-Myristoylglycerophosphoethanolamine (C14:0 Pe) [extracellular]
   Genes: ATP11A or ATP11C
   Evidence: PMID 25947375 Closed in the default model.

3871. Transport of 1-Myristoylglycerophosphoethanolamine (C14:0 Pe), Vescicular, EC 3.6.3.44, 3.6.3.1
   1-Myristoylglycerophosphoethanolamine (C14:0 Pe) [extracellular] -> 1-Myristoylglycerophosphoethanolamine (C14:0 Pe) [cytosol]
   Evidence: PMID 10856719 Closed in the default model.

3872. Transport of 1-Pentadecanoylglycerophosphoethanolamine (C15:0 Pe), EC 3.6.3.1
   ATP [cytosol] + H2O [cytosol] + 1-Pentadecanoylglycerophosphoethanolamine (C15:0 Pe) [cytosol] -> ADP [cytosol] + H+ [cytosol] + Pi [cytosol] + 1-Pentadecanoylglycerophosphoethanolamine (C15:0 Pe) [extracellular]
   Genes: ATP11A or ATP11C
   Evidence: PMID 25947375 Closed in the default model.

3873. Transport of 1-Pentadecanoylglycerophosphoethanolamine (C15:0 Pe), Vescicular, EC 3.6.3.44, 3.6.3.1
   1-Pentadecanoylglycerophosphoethanolamine (C15:0 Pe) [extracellular] -> 1-Pentadecanoylglycerophosphoethanolamine (C15:0 Pe) [cytosol]
   Evidence: PMID 10856719 Closed in the default model.

3874. Transport of 1-Hexadecenoylglycerophosphoethanolamine (C16:1 Pe, Delta 9), EC 3.6.3.1
   ATP [cytosol] + H2O [cytosol] + 1-Hexadecenoylglycerophosphoethanolamine (C16:1 Pe, Delta 9) [cytosol] -> ADP [cytosol] + H+ [cytosol] + Pi [cytosol] + 1-Hexadecenoylglycerophosphoethanolamine (C16:1 Pe, Delta 9) [extracellular]
   Genes: ATP11A or ATP11C
   Evidence: PMID 25947375 Closed in the default model.

3875. Transport of 1-Hexadecenoylglycerophosphoethanolamine (C16:1 Pe, Delta 9), Vescicular, EC 3.6.3.44, 3.6.3.1
   1-Hexadecenoylglycerophosphoethanolamine (C16:1 Pe, Delta 9) [extracellular] -> 1-Hexadecenoylglycerophosphoethanolamine (C16:1 Pe, Delta 9) [cytosol]
   Evidence: PMID 10856719 Closed in the default model.

3876. Transport of 1-Heptadecanoylglycerophosphoethanolamine (C17:0 Pe), EC 3.6.3.1
   ATP [cytosol] + H2O [cytosol] + 1-Heptadecanoylglycerophosphoethanolamine (C17:0 Pe) [cytosol] -> ADP [cytosol] + H+ [cytosol] + Pi [cytosol] + 1-Heptadecanoylglycerophosphoethanolamine (C17:0 Pe) [extracellular]
   Genes: ATP11A or ATP11C
   Evidence: PMID 25947375 Closed in the default model.

3877. Transport of 1-Heptadecanoylglycerophosphoethanolamine (C17:0 Pe), Vescicular, EC 3.6.3.44, 3.6.3.1
   1-Heptadecanoylglycerophosphoethanolamine (C17:0 Pe) [extracellular] -> 1-Heptadecanoylglycerophosphoethanolamine (C17:0 Pe) [cytosol]
   Evidence: PMID 10856719 Closed in the default model.

3878. 1-Eicosatrienoylglycerophosphoethanolamine (Delta 11, 14, 17), Lpe (20:3), EC 3.6.3.1
   ATP [cytosol] + H2O [cytosol] + 1-Eicosatrienoylglycerophosphoethanolamine (Delta 11, 14, 17), Lpe (20:3) [cytosol] -> ADP [cytosol] + H+ [cytosol] + Pi [cytosol] + 1-Eicosatrienoylglycerophosphoethanolamine (Delta 11, 14, 17), Lpe (20:3) [extracellular]
   Genes: ATP11A or ATP11C
   Evidence: PMID 25947375 Closed in the default model.

3879. 1-Eicosatrienoylglycerophosphoethanolamine (Delta 11, 14, 17), Lpe (20:3), Vescicular, EC 3.6.3.44, 3.6.3.1
   1-Eicosatrienoylglycerophosphoethanolamine (Delta 11, 14, 17), Lpe (20:3) [extracellular] -> 1-Eicosatrienoylglycerophosphoethanolamine (Delta 11, 14, 17), Lpe (20:3) [cytosol]
   Evidence: PMID 10856719 Closed in the default model.

3880. Transport of 1-Docosahexenoylglyceroethanolamine (Delta 4, 7, 10, 13, 16, 19), Lpe (22:6), EC 3.6.3.1
   ATP [cytosol] + H2O [cytosol] + 1-Docosahexenoylglyceroethanolamine (Delta 4, 7, 10, 13, 16, 19), Lpe (22:6) [cytosol] -> ADP [cytosol] + H+ [cytosol] + Pi [cytosol] + 1-Docosahexenoylglyceroethanolamine (Delta 4, 7, 10, 13, 16, 19), Lpe (22:6) [extracellular]
   Genes: ATP11A or ATP11C
   Evidence: PMID 25947375 Closed in the default model.

3881. Transport of 1-Docosahexenoylglyceroethanolamine (Delta 4, 7, 10, 13, 16, 19), Lpe (22:6), Vescicular, EC 3.6.3.44, 3.6.3.1
   1-Docosahexenoylglyceroethanolamine (Delta 4, 7, 10, 13, 16, 19), Lpe (22:6) [extracellular] -> 1-Docosahexenoylglyceroethanolamine (Delta 4, 7, 10, 13, 16, 19), Lpe (22:6) [cytosol]
   Evidence: PMID 10856719 Closed in the default model.

3882. Transport of 2-Linoleoylglycerophosphoethanolamine, EC 3.6.3.1
   ATP [cytosol] + H2O [cytosol] + 2-Linoleoylglycerophosphoethanolamine [cytosol] -> ADP [cytosol] + H+ [cytosol] + Pi [cytosol] + 2-Linoleoylglycerophosphoethanolamine [extracellular]
   Genes: ATP11A or ATP11C
   Evidence: PMID 25947375 Closed in the default model.

3883. Transport of 2-Linoleoylglycerophosphoethanolamine, Vescicular, EC 3.6.3.44, 3.6.3.1
   2-Linoleoylglycerophosphoethanolamine [extracellular] -> 2-Linoleoylglycerophosphoethanolamine [cytosol]
   Evidence: PMID 10856719 Closed in the default model.

3884. Transport of 1-Arachidonoyl-Sn-Glycero-3-Phosphoethanolamine, EC 3.6.3.1
   ATP [cytosol] + H2O [cytosol] + 1-Arachidonoyl-Sn-Glycero-3-Phosphoethanolamine [cytosol] -> ADP [cytosol] + H+ [cytosol] + Pi [cytosol] + 1-Arachidonoyl-Sn-Glycero-3-Phosphoethanolamine [extracellular]
   Genes: ATP11A or ATP11C
   Evidence: PMID 25947375 Closed in the default model.

3885. Transport of 1-Arachidonoyl-Sn-Glycero-3-Phosphoethanolamine, Vescicular, EC 3.6.3.44, 3.6.3.1
   1-Arachidonoyl-Sn-Glycero-3-Phosphoethanolamine [extracellular] -> 1-Arachidonoyl-Sn-Glycero-3-Phosphoethanolamine [cytosol]
   Evidence: PMID 10856719 Closed in the default model.

3886. Transport of 1-Dihomo-Linolenoylglycerophosphoethanolamine (20:3, Delta 8, 11, 14), EC 3.6.3.1
   ATP [cytosol] + H2O [cytosol] + 1-Dihomo-Linolenoylglycerophosphoethanolamine (20:3, Delta 8, 11, 14) [cytosol] -> ADP [cytosol] + H+ [cytosol] + Pi [cytosol] + 1-Dihomo-Linolenoylglycerophosphoethanolamine (20:3, Delta 8, 11, 14) [extracellular]
   Genes: ATP11A or ATP11C
   Evidence: PMID 25947375 Closed in the default model.

3887. Transport of 1-Dihomo-Linolenoylglycerophosphoethanolamine (20:3, Delta 8, 11, 14), Vescicular, EC 3.6.3.44, 3.6.3.1
   1-Dihomo-Linolenoylglycerophosphoethanolamine (20:3, Delta 8, 11, 14) [extracellular] -> 1-Dihomo-Linolenoylglycerophosphoethanolamine (20:3, Delta 8, 11, 14) [cytosol]
   Evidence: PMID 10856719 Closed in the default model.

3888. Transport of 1-Linoleoylglycerophosphoethanolamine (Delta 9, 12), EC 3.6.3.1
   ATP [cytosol] + H2O [cytosol] + 1-Linoleoylglycerophosphoethanolamine (Delta 9,12) [cytosol] -> ADP [cytosol] + H+ [cytosol] + Pi [cytosol] + 1-Linoleoylglycerophosphoethanolamine (Delta 9,12) [extracellular]
   Genes: ATP11A or ATP11C
   Evidence: PMID 25947375 Closed in the default model.

3889. Transport of 1-Linoleoylglycerophosphoethanolamine (Delta 9, 12), Vescicular, EC 3.6.3.44, 3.6.3.1
   1-Linoleoylglycerophosphoethanolamine (Delta 9,12) [extracellular] -> 1-Linoleoylglycerophosphoethanolamine (Delta 9,12) [cytosol]
   Evidence: PMID 10856719 Closed in the default model.

3890. Transport of 1-Palmitoylglycerophosphoethanolamine, EC 3.6.3.1
   ATP [cytosol] + H2O [cytosol] + 1-Palmitoylglycerophosphoethanolamine [cytosol] -> ADP [cytosol] + H+ [cytosol] + Pi [cytosol] + 1-Palmitoylglycerophosphoethanolamine [extracellular]
   Genes: ATP11A or ATP11C
   Evidence: PMID 25947375 Closed in the default model.

3891. Transport of 1-Palmitoylglycerophosphoethanolamine, Vescicular, EC 3.6.3.1
   1-Palmitoylglycerophosphoethanolamine [extracellular] -> 1-Palmitoylglycerophosphoethanolamine [cytosol]
   Evidence: PMID 10856719 Closed in the default model.

3892. Transport of 1-Oleoylglycerophosphoethanolamine (Delta 9), EC 3.6.3.1
   ATP [cytosol] + H2O [cytosol] + 1-Oleoylglycerophosphoethanolamine (Delta 9) [cytosol] -> ADP [cytosol] + H+ [cytosol] + Pi [cytosol] + 1-Oleoylglycerophosphoethanolamine (Delta 9) [extracellular]
   Genes: ATP11A or ATP11C
   Evidence: PMID 25947375 Closed in the default model.

3893. Transport of 1-Oleoylglycerophosphoethanolamine (Delta 9), Vescicular, EC 3.6.3.1
   1-Oleoylglycerophosphoethanolamine (Delta 9) [extracellular] -> 1-Oleoylglycerophosphoethanolamine (Delta 9) [cytosol]
   Evidence: PMID 10856719 Closed in the default model.

3894. Transport of 1-Palmitoylglycerophosphocholine, EC 3.6.3.44, 3.6.3.1
   ATP [cytosol] + H2O [cytosol] + 1-Palmitoylglycerophosphocholine [cytosol] -> ADP [cytosol] + H+ [cytosol] + Pi [cytosol] + 1-Palmitoylglycerophosphocholine [extracellular]
   Genes: ABCB4 or ATP8B1 or ATP8B2 or ABCA1 or ATP10A
   Evidence: PMID 9070263, 11355874, 25947375 Closed in the default model.

3895. Transport of 1-Palmitoylglycerophosphocholine, Vescicular, EC 3.6.3.44, 3.6.3.1
   1-Palmitoylglycerophosphocholine [extracellular] -> 1-Palmitoylglycerophosphocholine [cytosol]
   Evidence: PMID 10856719 Closed in the default model.

3896. Transport of 1-Stearoylglycerophosphoethanolamine, EC 3.6.3.1
   ATP [cytosol] + H2O [cytosol] + 1-Stearoylglycerophosphoethanolamine [cytosol] -> ADP [cytosol] + H+ [cytosol] + Pi [cytosol] + 1-Stearoylglycerophosphoethanolamine [extracellular]
   Genes: ATP11A or ATP11C
   Evidence: PMID 25947375 Closed in the default model.

3897. Transport of 1-Stearoylglycerophosphoethanolamine, Vescicular, EC 3.6.3.1
   1-Stearoylglycerophosphoethanolamine [extracellular] -> 1-Stearoylglycerophosphoethanolamine [cytosol]
   Evidence: PMID 10856719 Closed in the default model.

3898. Transport of Sphingomyelin (D18:0/24:1)
   Sm (D18:0/24:1), Sphingomyelin [cytosol] -> Sm (D18:0/24:1), Sphingomyelin [extracellular] Closed in the default model.

3899. Transport of Sphingomyelin (D18:0/24:1) Vescicular Transport, EC 3.6.3.1
   Sm (D18:0/24:1), Sphingomyelin [extracellular] -> Sm (D18:0/24:1), Sphingomyelin [cytosol]
   Evidence: PMID 11581500, 10856719 Closed in the default model.

3900. Transport of Sphingomyelin (D18:0/24:1), Active Transport, EC 3.6.3.44
   ATP [cytosol] + H2O [cytosol] + Sm (D18:0/24:1), Sphingomyelin [cytosol] -> ADP [cytosol] + H+ [cytosol] + Pi [cytosol] + Sm (D18:0/24:1), Sphingomyelin [extracellular]
   Genes: ABCB1 or ABCC1 Closed in the default model.

3901. Transport of Sphingomyelin (D18:1/14:0)
   Sm (D18:1/14:0), Sphingomyelin [cytosol] -> Sm (D18:1/14:0), Sphingomyelin [extracellular] Closed in the default model.

3902. Transport of Sphingomyelin (D18:1/14:0), Vescicular Transport, EC 3.6.3.1
   Sm (D18:1/14:0), Sphingomyelin [extracellular] -> Sm (D18:1/14:0), Sphingomyelin [cytosol]
   Evidence: PMID 11581500, 10856719 Closed in the default model.

3903. Transport of Sphingomyelin (D18:1/14:0), Active Transport, EC 3.6.3.44
   ATP [cytosol] + H2O [cytosol] + Sm (D18:1/14:0), Sphingomyelin [cytosol] -> ADP [cytosol] + H+ [cytosol] + Pi [cytosol] + Sm (D18:1/14:0), Sphingomyelin [extracellular]
   Genes: ABCB1 or ABCC1 Closed in the default model.

3904. Transport of Sphingomyelin (D18:1/15:0)
   Sm (D18:1/15:0), Sphingomyelin [cytosol] -> Sm (D18:1/15:0), Sphingomyelin [extracellular] Closed in the default model.

3905. Transport of Sphingomyelin (D18:1/15:0), Vescicular Transport, EC 3.6.3.1
   Sm (D18:1/15:0), Sphingomyelin [extracellular] -> Sm (D18:1/15:0), Sphingomyelin [cytosol]
   Evidence: PMID 11581500, 10856719 Closed in the default model.

3906. Transport of Sphingomyelin (D18:1/15:0), Active Transport, EC 3.6.3.44
   ATP [cytosol] + H2O [cytosol] + Sm (D18:1/15:0), Sphingomyelin [cytosol] -> ADP [cytosol] + H+ [cytosol] + Pi [cytosol] + Sm (D18:1/15:0), Sphingomyelin [extracellular]
   Genes: ABCB1 or ABCC1 Closed in the default model.

3907. Transport of Sphingomyelin (D18:1/16:0)
   Sm (D18:1/16:0), Sphingomyelin [cytosol] -> Sm (D18:1/16:0), Sphingomyelin [extracellular] Closed in the default model.

3908. Transport of Sphingomyelin (D18:1/16:0), Vescicular Transport, EC 3.6.3.1
   Sm (D18:1/16:0), Sphingomyelin [extracellular] -> Sm (D18:1/16:0), Sphingomyelin [cytosol]
   Evidence: PMID 11581500, 10856719 Closed in the default model.

3909. Transport of Sphingomyelin (D18:1/16:0), Active Transport, EC 3.6.3.44
   ATP [cytosol] + H2O [cytosol] + Sm (D18:1/16:0), Sphingomyelin [cytosol] -> ADP [cytosol] + H+ [cytosol] + Pi [cytosol] + Sm (D18:1/16:0), Sphingomyelin [extracellular]
   Genes: ABCB1 or ABCC1 Closed in the default model.

3910. Transport of Sphingomyelin (D18:1/16:1)
   Sm (D18:1/16:1), Sphingomyelin [cytosol] -> Sm (D18:1/16:1), Sphingomyelin [extracellular] Closed in the default model.